Vitamin B2 metabolism in Morganella morganii
Subsystem of Morganella_morganii_subsp_morganii_KT (opencobra/cobratoolbox), a genome-scale metabolic model of Morganella morganii. It holds 15 reactions and 17 genes.

1. 3,4-Dihydroxy-2-butanone-4-phosphate synthase, EC 4.1.99.12
   D-ribulose 5-phosphate(2-) -> H+ + Formate + 3,4-dihydroxy-2-butanone 4-phosphate  (cytosol)
   Genes: 1124991.3.peg.2109

2. riboflavin synthase, EC 2.5.1.78, 2.5.1.9
   3,4-dihydroxy-2-butanone 4-phosphate + 4-(1-D-Ribitylamino)-5-aminouracil -> 2 H2O + phosphate + 6,7-Dimethyl-8-(1-D-ribityl)lumazine  (cytosol)
   Genes: 1124991.3.peg.1470

3. riboflavin synthase, EC 2.5.1.9
   2 6,7-Dimethyl-8-(1-D-ribityl)lumazine -> Riboflavin + 4-(1-D-Ribitylamino)-5-aminouracil  (cytosol)
   Genes: 1124991.3.peg.609 or 1124991.3.peg.871

4. flavin reductase (NAD), EC 1.5.1.36, 1.5.1.41
   H+ + NADH + Riboflavin -> NAD+ + Reduced riboflavin  (cytosol)
   Genes: g.24411.CDS.2113

5. riboflavin kinase, EC 2.7.1.26
   ATP + Riboflavin -> H+ + ADP + FMN  (cytosol)
   Genes: 1124991.3.peg.2087

6. FMN adenylyltransferase, EC 2.7.7.2
   H+ + ATP + FMN -> Diphosphate + FAD  (cytosol)
   Genes: 1124991.3.peg.2087

7. ferroxidase, EC 1.16.3.1
   4 H+ + O2 + 4 Fe2+ -> 2 H2O + 4 Fe3+  (cytosol)
   Genes: g.24411.CDS.214

8. GTP cyclohydrolase II
   3 H2O + GTP -> 2 H+ + Diphosphate + Formate + 2,5-Diamino-6-hydroxy-4-(5-phosphoribosylamino)-pyrimidine  (cytosol)
   Genes: g.24411.CDS.2930

9. diaminohydroxyphosphoribosylaminopyrimidine deaminase
   H2O + H+ + 2,5-Diamino-6-hydroxy-4-(5-phosphoribosylamino)-pyrimidine -> Ammonium + 5-Amino-6-(5-phosphoribosylamino)uracil  (cytosol)
   Genes: (g.24411.CDS.1207 and g.24411.CDS.1207) or g.24411.CDS.1593

10. 5-amino-6-(5-phosphoribosylamino)uracil reductase, EC 1.1.1.193
   H+ + NADPH + 5-Amino-6-(5-phosphoribosylamino)uracil -> NADP+ + 5-Amino-6-(5-phosphoribitylamino)uracil  (cytosol)
   Genes: 1124991.3.peg.1469

11. pyrimidine phosphatase, EC 3.1.3.-, 3.1.3.104
   H2O + 5-Amino-6-(5-phosphoribitylamino)uracil -> phosphate + 4-(1-D-Ribitylamino)-5-aminouracil  (cytosol)
   Genes: unknown gene

12. GTP cyclohydrolase II (25drapp), EC 3.5.4.25
   3 H2O + GTP -> 2 H+ + Diphosphate + Formate + 2,5-Diamino-6-(ribosylamino)-4-(3H)-pyrimidinone 5-phosphate  (cytosol)
   Genes: 1124991.3.peg.2994

13. diaminohydroxyphosphoribosylaminopryrimidine deaminase (25drapp), EC 3.5.4.26
   H2O + H+ + 2,5-Diamino-6-(ribosylamino)-4-(3H)-pyrimidinone 5-phosphate -> Ammonium + 5-Amino-6-(5-phosphoribosylamino)uracil  (cytosol)
   Genes: 1124991.3.peg.1469 or 1124991.3.peg.2507

14. GTP diphosphokinase, EC 2.7.6.5
   ATP + GTP -> H+ + AMP + Guanosine 3-diphosphate 5-triphosphate  (cytosol)
   Genes: g.24411.CDS.1695 or g.24411.CDS.1102

15. 5-nucleotidase (dTMP), EC 3.1.3.35, 3.1.3.5, 3.1.3.89
   H2O + NMN -> phosphate + N-Ribosylnicotinamide  (cytosol)
   Genes: g.24411.CDS.1310 or g.24411.CDS.387